# Sulfur cycle - Ectopseudomonas composti ODT-54
KEGG pathway ecop01320
Organism: Ectopseudomonas composti ODT-54
Derived from the reference map by orthology, which does not show that the pathway is active here.
Only part of this genome's gene assignments is listed here.
Class: Pathway map

Sulfur is one of the six most common chemical elements CHNOPS that constitute living organisms. This map shows a biogeochemical cycle of sulfur compounds and how different microorganisms are responsible for chemical transformations under different environments including atmospheric, hydrospheric and lithospheric environments. Details of chemical reactions and responsible enzymes are shown in map00920 for Sulfur metabolism. Here chemical transformations are represented by KEGG modules, including sulfur reduction from elemental sulfur to hydrogen sulfide by sulfur-reducing bacteria and archaea, sulfide oxidation from hydrogen sulfide to elemental sulfur by sulfur-oxidizing phototrophs, sulfur oxidataion from thiosulfate to sulfate by sulfur-oxidizing chemotrophs, dissimilatory sulfate reduction by sulfate-reducing bacteria and archaea, and assimilatory sulfate reduction by both prokaryotes and eukaryotes excluding animals.

Reactions
Sulfate => Adenylyl sulfate. ATP + Sulfate <=> Diphosphate + Adenylyl sulfate (R00529, EC 2.7.7.4). Catalysed by sulfate adenylyltransferase subunit 2: cysD (L0Y47_04955).
